Pathway: Carbon fixation pathways in prokaryotes - Rhizobium sp. Y9
KEGG pathway rhiy00720
Organism: Rhizobium sp. Y9 (Prokaryotes > Bacteria > Alphaproteobacteria > Rhizobium)
The steps and any description are KEGG's general ones. This genome's genes are matched to them by orthology.
Only part of this genome's gene assignments is listed here.
Class: Metabolism > Energy metabolism

[Reductive citrate cycle (Arnon-Buchanan cycle) (module M00173, partly present)]
(1) Acetyl-CoA => Pyruvate. Reaction R01196 or R10866.
(2) Pyruvate => Phosphoenolpyruvate. ATP + Pyruvate + Orthophosphate <=> AMP + Phosphoenolpyruvate + Diphosphate (R00206, EC 2.7.9.1). Catalysed by pyruvate, orthophosphate dikinase: BLX90_02300.
(3) Phosphoenolpyruvate => Oxaloacetate. Reaction R00345.
- Alternative to steps 2-3: Pyruvate => Oxaloacetate. ATP + Pyruvate + HCO3- <=> ADP + Orthophosphate + Oxaloacetate (R00344, EC 6.4.1.1). Catalysed by pyruvate carboxylase: BLX90_11105.
(4) Oxaloacetate => (S)-Malate. (S)-Malate + NAD+ <=> Oxaloacetate + NADH + H+ (R00342, EC 1.1.1.37). Catalysed by malate dehydrogenase: BLX90_10675.
(5) (S)-Malate <=> Fumarate. (S)-Malate <=> Fumarate + H2O (R01082, EC 4.2.1.2). Catalysed by fumarate hydratase, class II: BLX90_05970.
(6) Fumarate <=> Succinate. Quinone + Succinate <=> Hydroquinone + Fumarate (R02164, EC 1.3.5.1). Catalysed by succinate dehydrogenase flavoprotein subunit: BLX90_10695; succinate dehydrogenase iron-sulfur subunit: BLX90_10690; succinate dehydrogenase membrane anchor subunit: BLX90_10700.
(7) Succinate => Succinyl-CoA. ATP + Succinate + CoA <=> ADP + Orthophosphate + Succinyl-CoA (R00405, EC 6.2.1.5). Catalysed by succinyl-CoA synthetase alpha subunit: BLX90_10665; succinyl-CoA synthetase beta subunit: BLX90_10670.
(8) Succinyl-CoA => 2-Oxoglutarate. Reaction R01197.
(9) 2-Oxoglutarate => Isocitrate. Isocitrate + NADP+ <=> 2-Oxoglutarate + CO2 + NADPH + H+ (R00267, EC 1.1.1.42). Catalysed by isocitrate dehydrogenase: BLX90_07165.
(10) Isocitrate => cis-Aconitate. Isocitrate <=> cis-Aconitate + H2O (R01900, EC 4.2.1.3). Catalysed by aconitate hydratase 2 / 2-methylisocitrate dehydratase: BLX90_13610; aconitate hydratase A / 2-methylisocitrate dehydratase: BLX90_10910, BLX90_23230.
(11) cis-Aconitate => Citrate. Citrate <=> cis-Aconitate + H2O (R01325, EC 4.2.1.3). Catalysed by aconitate hydratase 2 / 2-methylisocitrate dehydratase: BLX90_13610; aconitate hydratase A / 2-methylisocitrate dehydratase: BLX90_10910, BLX90_23230.
(12) Citrate => (3S)-Citryl-CoA. Reaction R01322.
(13) (3S)-Citryl-CoA => Oxaloacetate + Acetyl-CoA. Reaction R00354.

[Further reactions]
- Acetyl-CoA => Malonyl-CoA. ATP + Acetyl-CoA + HCO3- <=> ADP + Orthophosphate + Malonyl-CoA (R00742, EC 6.4.1.2). Catalysed by acetyl-CoA carboxylase, biotin carboxylase subunit: BLX90_04810, BLX90_19605; acetyl-CoA carboxylase carboxyl transferase subunit alpha: BLX90_16355; acetyl-CoA carboxylase carboxyl transferase subunit beta: BLX90_11735; acetyl-CoA carboxylase biotin carboxyl carrier protein: BLX90_04815.
- (S)-Methylmalonyl-CoA => (R)-Methylmalonyl-CoA. (R)-Methylmalonyl-CoA <=> (S)-Methylmalonyl-CoA (R02765, EC 5.1.99.1). Catalysed by methylmalonyl-CoA/ethylmalonyl-CoA epimerase: BLX90_16105.
- (R)-Methylmalonyl-CoA <=> Succinyl-CoA (R00833, EC 5.4.99.2). Catalysed by methylmalonyl-CoA mutase: BLX90_16110.
- Acetoacetyl-CoA => Acetyl-CoA. 2 Acetyl-CoA <=> CoA + Acetoacetyl-CoA (R00238, EC 2.3.1.9). Catalysed by acetyl-CoA C-acetyltransferase: BLX90_00755, BLX90_10145, BLX90_11305.
- 10-Formyltetrahydrofolate => 5,10-Methenyltetrahydrofolate. 5,10-Methenyltetrahydrofolate + H2O <=> 10-Formyltetrahydrofolate + H+ (R01655, EC 3.5.4.9). Catalysed by methylenetetrahydrofolate dehydrogenase (NADP+) / methenyltetrahydrofolate cyclohydrolase: BLX90_01230.
- 5,10-Methenyltetrahydrofolate => 5,10-Methylenetetrahydrofolate. 5,10-Methylenetetrahydrofolate + NADP+ <=> 5,10-Methenyltetrahydrofolate + NADPH (R01220, EC 1.5.1.5). Catalysed by methylenetetrahydrofolate dehydrogenase (NADP+) / methenyltetrahydrofolate cyclohydrolase: BLX90_01230.
- 5,10-Methylenetetrahydrofolate => 5-Methyltetrahydrofolate. 5-Methyltetrahydrofolate + NAD+ <=> 5,10-Methylenetetrahydrofolate + NADH + H+ (R07168, EC 1.5.1.54). Catalysed by methylenetetrahydrofolate reductase (NADH): BLX90_06655, BLX90_08185.
- Acetate => Acetyl-CoA. ATP + Acetate + CoA <=> AMP + Diphosphate + Acetyl-CoA (R00235, EC 6.2.1.1). Catalysed by acetyl-CoA synthetase: BLX90_11190.
